Pantothenate and CoA biosynthesis - Prochlorococcus marinus MIT 9215
KEGG pathway pmh00770
Organism: Prochlorococcus marinus MIT 9215 (Prokaryotes > Bacteria > Cyanobacteriota > Prochlorococcus)
Derived from the reference map by orthology, which does not show that the pathway is active here.
Class: Metabolism > Metabolism of cofactors and vitamins

## Coenzyme A biosynthesis, pantothenate => CoA (module M00120, complete in this genome)
Step 1: Pantothenate => D-4'-Phosphopantothenate. ATP + Pantothenate <=> ADP + D-4'-Phosphopantothenate (R03018, EC 2.7.1.33). Catalysed by type III pantothenate kinase: P9215_00931.
Step 2: D-4'-Phosphopantothenate => (R)-4'-Phosphopantothenoyl-L-cysteine. CTP + D-4'-Phosphopantothenate + L-Cysteine <=> CMP + Diphosphate + (R)-4'-Phosphopantothenoyl-L-cysteine (R04231, EC 6.3.2.5). Catalysed by phosphopantothenoylcysteine decarboxylase / phosphopantothenate---cysteine ligase: dfp (P9215_02511).
Step 3: (R)-4'-Phosphopantothenoyl-L-cysteine => Pantetheine 4'-phosphate. (R)-4'-Phosphopantothenoyl-L-cysteine <=> Pantetheine 4'-phosphate + CO2 (R03269, EC 4.1.1.36). Catalysed by phosphopantothenoylcysteine decarboxylase / phosphopantothenate---cysteine ligase: dfp.
Step 4: Pantetheine 4'-phosphate <=> Dephospho-CoA. ATP + Pantetheine 4'-phosphate <=> Diphosphate + Dephospho-CoA (R03035, EC 2.7.7.3). Catalysed by pantetheine-phosphate adenylyltransferase: coaD (P9215_10081).
Step 5: Dephospho-CoA => CoA. ATP + Dephospho-CoA <=> ADP + CoA (R00130, EC 2.7.1.24). Catalysed by dephospho-CoA kinase: coaE (P9215_00591).

## Pantothenate biosynthesis, valine/L-aspartate => pantothenate (module M00119, partly present)
Step 1: L-Valine <=> 3-Methyl-2-oxobutanoic acid. L-Valine + 2-Oxoglutarate <=> 3-Methyl-2-oxobutanoic acid + L-Glutamate (R01214, EC 2.6.1.42). Catalysed by branched-chain amino acid aminotransferase: ilvE (P9215_10141), P9215_19661.
Step 2: 3-Methyl-2-oxobutanoic acid => 2-Dehydropantoate. 5,10-Methylenetetrahydrofolate + 3-Methyl-2-oxobutanoic acid + H2O <=> Tetrahydrofolate + 2-Dehydropantoate (R01226, EC 2.1.2.11). Catalysed by 3-methyl-2-oxobutanoate hydroxymethyltransferase: panB (P9215_15391).
Step 3: 2-Dehydropantoate <=> (R)-Pantoate. Reaction R02472. No gene is listed for this step.
Step 4: New starting compound: L-Aspartate => beta-Alanine. Reaction R00489. No gene is listed for this step.
Step 5: (R)-Pantoate + beta-Alanine => Pantothenate. ATP + (R)-Pantoate + beta-Alanine <=> AMP + Diphosphate + Pantothenate (R02473, EC 6.3.2.1). Catalysed by pantoate ligase / CMP/dCMP kinase: cmk (P9215_18631).

## Further reactions
* 3-Aminopropanal => beta-Alanine. 3-Aminopropanal + NAD+ + H2O <=> beta-Alanine + NADH + H+ (R00904, EC 1.2.1.3). Catalysed by aldehyde dehydrogenase (NAD+): P9215_03571.
* Pyruvate => (S)-2-Acetolactate. (S)-2-Acetolactate + CO2 <=> 2 Pyruvate (R00226, EC 2.2.1.6). Catalysed by acetolactate synthase I/II/III large subunit: ilvB (P9215_06071); acetolactate synthase I/III small subunit: ilvH (P9215_13601).
* (S)-2-Acetolactate => (R)-2,3-Dihydroxy-3-methylbutanoate. (R)-2,3-Dihydroxy-3-methylbutanoate + NADP+ <=> (S)-2-Acetolactate + NADPH + H+ (R04439, EC 1.1.1.86). Catalysed by ketol-acid reductoisomerase: ilvC (P9215_15441).
* (R)-2,3-Dihydroxy-3-methylbutanoate => 3-Methyl-2-oxobutanoic acid. (R)-2,3-Dihydroxy-3-methylbutanoate <=> 3-Methyl-2-oxobutanoic acid + H2O (R04441, EC 4.2.1.9). Catalysed by dihydroxy-acid dehydratase: ilvD (P9215_08681).
* Pantetheine => Pantetheine 4'-phosphate. ATP + Pantetheine <=> ADP + Pantetheine 4'-phosphate (R02971, EC 2.7.1.33). Catalysed by type III pantothenate kinase: P9215_00931.
* N-((R)-Pantothenoyl)-L-cysteine => (R)-4'-Phosphopantothenoyl-L-cysteine. ATP + N-((R)-Pantothenoyl)-L-cysteine <=> ADP + (R)-4'-Phosphopantothenoyl-L-cysteine (R04391, EC 2.7.1.33). Catalysed by type III pantothenate kinase: P9215_00931.

## Modules complete in this genome
* Valine/isoleucine biosynthesis, pyruvate => valine / 2-oxobutanoate => isoleucine (M00019)
* Coenzyme A biosynthesis, pantothenate => CoA (M00120)
